Ubiquinone and other terpenoid-quinone biosynthesis in Escherichia coli P0299438 11
Subsystem of AGORA2 Escherichia coli P0299438 11, a genome-scale metabolic model of Escherichia coli P0299438 11, version 2.01. It holds 28 reactions and 19 genes.

reaction | equation | compartment | EC | gene rule | PMID
oxidoreductase | 2-Octaprenyl-3-methyl-6-methoxy-1,4-benzoquinone + Nicotinamide adenine dinucleotide phosphate - reduced + O2 -> Water + Nicotinamide adenine dinucleotide phosphate + 2-Octaprenyl-3-methyl-5-hydroxy-6-methoxy-1,4-benzoquinone | cytosol | 1.14.13.- | 1116046.3.4892_16.peg or 1116046.3.4893_16.peg or 1116046.3.664_16.peg | -
3-demethylubiquinone-9 3-o-methyltransferase | S-Adenosyl-L-methionine + 2-Octaprenyl-3-methyl-5-hydroxy-6-methoxy-1,4-benzoquinone <-> S-Adenosyl-L-homocysteine + Ubiquinone-8 | cytosol | 2.1.1.64 | 1116046.3.2418_11.peg or 1116046.3.2418_11.peg | -
S-adenosylmethione,2-demthylmenaquinone methyltransferase (menaquinone 7) | S-Adenosyl-L-homocysteine + Menaquinol 7 + Nicotinamide adenine dinucleotide phosphate -> 2-Demethylmenaquinone 7 + S-Adenosyl-L-methionine + Nicotinamide adenine dinucleotide phosphate - reduced | cytosol | - | - | -
1,4-dihydroxy-2-naphthoate polyprenyltransferase | 2-Demethylmenaquinone 7 + Carbon dioxide + Nicotinamide adenine dinucleotide - reduced + Diphosphate -> 1,4-Dihydroxy-2-naphthoate + all-trans-Heptaprenyl diphosphate + Nicotinamide adenine dinucleotide | cytosol | 2.5.1.74 | - | -
1,4-dihydroxy-2-naphthoate octaprenyltransferase | 1,4-Dihydroxy-2-naphthoate + all-trans-Octaprenyl diphosphate -> 2-Demethylmenaquinone 8 + Carbon dioxide + proton + Diphosphate | cytosol | - | 1116046.3.4316.peg | -
S-adenosylmethione:2-demthylmenaquinone methyltransferase (menaquinone 8) | 2-Demethylmenaquinone 8 + S-Adenosyl-L-methionine <-> S-Adenosyl-L-homocysteine + proton + Menaquinone 8 | cytosol | - | 1116046.3.4170.peg | -
1,4-dihydroxy-2-naphthoate octaprenyltransferase | 1,4-Dihydroxy-2-naphthoate + proton + all-trans-Octaprenyl diphosphate -> 2-Demethylmenaquinol 8 + Carbon dioxide + Diphosphate | cytosol | 2.5.1.74 | - | -
S-adenosylmethione:2-demthylmenaquinole methyltransferase (menaquinone 8) | 2-Demethylmenaquinol 8 + S-Adenosyl-L-methionine -> S-Adenosyl-L-homocysteine + proton + Menaquinol 8 | cytosol | 2.1.1.163 | - | -
3-Dimethylubiquinonol 3-methyltransferase | 2-Octaprenyl-3-methyl-5-hydroxy-6-methoxy-1,4-benzoquinol + S-Adenosyl-L-methionine -> S-Adenosyl-L-homocysteine + proton + Ubiquinol-8 | cytosol | 2.1.1.64 | - | -
2-octaprenyl-6-hydroxyphenol methylase | 2-Octaprenyl-6-hydroxyphenol + S-Adenosyl-L-methionine -> 2-Octaprenyl-6-methoxyphenol + S-Adenosyl-L-homocysteine + proton | cytosol | 2.1.1.222, 2.1.1.64 | 1116046.3.2418_11.peg or 1116046.3.2418_11.peg | -
2-octaprenyl-6-methoxyphenol hydroxylase | 2-Octaprenyl-6-methoxyphenol + O2 -> 2-Octaprenyl-6-methoxy-1,4-benzoquinone + Water | cytosol | 1.14.13.- | 1116046.3.3124.peg | -
2-octaprenyl-6-methoxyphenol hydroxylase (anaerobic) | 2-Octaprenyl-6-methoxyphenol + 2 ATP + 3 Water + Nicotinamide adenine dinucleotide -> 2-Octaprenyl-6-methoxy-1,4-benzoquinol + 2 ADP + 3 proton + Nicotinamide adenine dinucleotide - reduced + 2 hydrogenphosphate | cytosol | 1.14.13.- | - | -
2-Octaprenyl-6-methoxy-benzoquinol methylase | 2-Octaprenyl-6-methoxy-1,4-benzoquinol + S-Adenosyl-L-methionine -> 2-Octaprenyl-3-methyl-6-methoxy- 1,4-benzoquinol + S-Adenosyl-L-homocysteine + proton | cytosol | 2.1.1.201 | - | -
2-Octaprenyl-3-methyl-6-methoxy-1,4-benzoquinol hydroxylase (anaerobic) | 2-Octaprenyl-3-methyl-6-methoxy- 1,4-benzoquinol + 2 ATP + 3 Water + Nicotinamide adenine dinucleotide -> 2-Octaprenyl-3-methyl-5-hydroxy-6-methoxy-1,4-benzoquinol + 2 ADP + 3 proton + Nicotinamide adenine dinucleotide - reduced + 2 hydrogenphosphate | cytosol | 1.14.13.- | - | -
Chorismate pyruvate lyase | chorismate -> 4-hydroxybenzoate + Pyruvate | cytosol | 4.1.3.40 | 1116046.3.4430_1.peg | -
Hydroxybenzoate octaprenyltransferase | 4-hydroxybenzoate + all-trans-Octaprenyl diphosphate -> 3-Octaprenyl-4-hydroxybenzoate + Diphosphate | cytosol | 2.5.1.39 | 1116046.3.4431_4.peg | -
Octaprenyl-hydroxybenzoate decarboxylase | 3-Octaprenyl-4-hydroxybenzoate + proton -> 2-Octaprenylphenol + Carbon dioxide | cytosol | 4.1.1.- | 1116046.3.4178_6.peg | -
R04987 | 2-Octaprenylphenol + proton + Nicotinamide adenine dinucleotide phosphate - reduced + O2 -> 2-Octaprenyl-6-hydroxyphenol + Water + Nicotinamide adenine dinucleotide phosphate | cytosol | 1.14.13.- | 1116046.3.3123.peg | -
2-Octaprenylphenol hydroxylase (anaerobic) | 2-Octaprenylphenol + 2 ATP + 3 Water + Nicotinamide adenine dinucleotide -> 2-Octaprenyl-6-hydroxyphenol + 2 ADP + 3 proton + Nicotinamide adenine dinucleotide - reduced + 2 hydrogenphosphate | cytosol | - | - | -
2 succinyl 6 hydroxy 2 4 cyclohexadiene 1 carboxylate synthase | 2-Oxoglutarate + proton + Isochorismate <-> 2-Succinyl-6-hydroxy-2,4-cyclohexadiene-1-carboxylate + Carbon dioxide + Pyruvate | cytosol | 4.2.99.20, 2.2.1.9 | - | -
O-succinylbenzoate-CoA synthase | 2-Succinyl-6-hydroxy-2,4-cyclohexadiene-1-carboxylate -> Water + o-Succinylbenzoate | cytosol | 4.2.1.- | 1116046.3.2445.peg | -
o-succinylbenzoate-CoA ligase | ATP + Coenzyme A + o-Succinylbenzoate -> AMP + Diphosphate + O-Succinylbenzoyl-CoA | cytosol | 6.2.1.26 | 1116046.3.2444.peg | -
1,4-dihydroxy-2-naphthoyl-CoA synthase | proton + O-Succinylbenzoyl-CoA -> 1,4-Dihydroxy-2-naphthoyl-CoA + Water | cytosol | - | ECP029943811_RS12575 | -
1,4-dihydroxy-2-naphthoyl-CoA hydrolase | 1,4-Dihydroxy-2-naphthoyl-CoA + Water -> Coenzyme A + 1,4-Dihydroxy-2-naphthoate + proton | cytosol | - | 1116046.3.1779.peg | -
naphthoate synthase | O-Succinylbenzoyl-CoA -> Coenzyme A + 1,4-Dihydroxy-2-naphthoate | cytosol | 4.1.3.36 | 1116046.3.2446.peg | -
isochorismate synthase | chorismate <-> Isochorismate | cytosol | 5.4.99.6 | 1116046.3.2449.peg | -
2-succinyl-5-enolpyruvyl-6-hydroxy-3-cyclohexene-1-carboxylic-acid synthase | 2-Oxoglutarate + proton + Isochorismate -> 2-Succinyl-5-enolpyruvyl-6-hydroxy-3-cyclohexene-1-carboxylate + Carbon dioxide | cytosol | 2.2.1.9 | 1116046.3.2448.peg | -
2-succinyl-6-hydroxy-2,4-cyclohexadiene-1-carboxylate synthase | 2-Succinyl-5-enolpyruvyl-6-hydroxy-3-cyclohexene-1-carboxylate -> 2-Succinyl-6-hydroxy-2,4-cyclohexadiene-1-carboxylate + Pyruvate | cytosol | 4.2.99.20 | 1116046.3.2447.peg | -